One subsystem of Path2Models BMID000000141583, a genome-scale metabolic model of Helicobacter felis (strain ATCC 49179 / NCTC 12436 / CS1): 16 reactions and 19 genes.
The model assigns no subsystems; reactions are grouped by the KEGG pathway of their KEGG reaction, so a group may be only a fragment of its pathway. Arrows are two-way because the pipeline did not curate directions.

- CoA + acetoacetyl-CoA(4-) <-> 2 acetyl-CoA(4-) in the intracellular. Acetyl-CoA:acetyl-CoA C-acetyltransferase (EC 2.3.1.16, 2.3.1.9), encoded by HFELIS_RS02905 [HFELIS_05870].
- H(+) + pyruvate + D-glyceraldehyde 3-phosphate <-> CO(2) + 1-deoxy-D-xylulose 5-phosphate(2-) in the intracellular. 1-Deoxy-D-xylulose-5-phosphate pyruvate-lyase (carboxylating) (EC 2.2.1.7), encoded by dxs [HFELIS_03080] or MetaCyc_GHMC_290_MONOMER.
- H(+) + NADPH + 1-deoxy-D-xylulose 5-phosphate(2-) <-> 2-C-methyl-D-erythritol 4-phosphate(2-) + NADP(+) in the intracellular. 1-Deoxy-D-xylulose-5-phosphate isomeroreductase (EC 1.1.1.267), encoded by dxr [HFELIS_09880] or MetaCyc_GHMC_991_MONOMER or MetaCyc_GHMC_1592_MONOMER.
- H(+) + diphosphate(3-) + 4-CDP-2-C-methyl-D-erythritol(2-) <-> H(+) + 2-C-methyl-D-erythritol 4-phosphate(2-) + CTP(3-) in the intracellular. CTP: 2-C-Methyl-D-erythritol 4-phosphate cytidylyltransferase (EC 2.7.7.60), encoded by ispF [HFELIS_02250] or MetaCyc_GHMC_204_MONOMER.
- Dimethylallyl diphosphate + H2O + NADP(+) <-> H(+) + NADPH + 1-hydroxy-2-methyl-2-(E)-butenyl 4-diphosphate in the intracellular. dimethyallyl diphosphate:NADP+ oxidoreductase (EC 1.17.1.2), encoded by HFELIS_RS04720 [HFELIS_09440] or MetaCyc_GHMC_947_MONOMER.
- H(+) + 2-C-methyl-D-erythritol 2,4-cyclic diphosphate(2-) + 2 reduced ferredoxin <-> 2 oxidized ferredoxin + H2O + 1-hydroxy-2-methyl-2-(E)-butenyl 4-diphosphate in the intracellular. (E)-4-hydroxy-3-methylbut-2-en-1-yl-diphosphate:oxidized ferredoxin oxidoreductase (hydrating) (EC 1.17.7.1), encoded by ispG [HFELIS_13340].
- Dimethylallyl diphosphate + H2O + NAD(+) <-> H(+) + NADH(2-) + 1-hydroxy-2-methyl-2-(E)-butenyl 4-diphosphate in the intracellular. R08210 (EC 1.17.1.2), encoded by HFELIS_RS04720 [HFELIS_09440].
- H2O + NADP(+) + Isopentenyl diphosphate <-> H(+) + NADPH + 1-hydroxy-2-methyl-2-(E)-butenyl 4-diphosphate in the intracellular. isopentenyl-diphosphate:NAD(P)+ oxidoreductase (EC 1.17.1.2), encoded by HFELIS_RS04720 [HFELIS_09440] or MetaCyc_GHMC_947_MONOMER.
- H2O + NAD(+) + Isopentenyl diphosphate <-> H(+) + NADH(2-) + 1-hydroxy-2-methyl-2-(E)-butenyl 4-diphosphate in the intracellular. isopentenyl-diphosphate:NAD+ oxidoreductase (EC 1.17.1.2), encoded by HFELIS_RS04720 [HFELIS_09440].
- H(+) + 4-CDP-2-C-methyl-D-erythritol 2-phosphate + ADP <-> 4-CDP-2-C-methyl-D-erythritol(2-) + ATP in the intracellular. ATP:4-(Cytidine 5'-diphospho)-2-C-methyl-D-erythritol 2-phosphotransferase (EC 2.7.1.148), encoded by HFELIS_RS06090 [HFELIS_12200] or MetaCyc_GHMC_1225_MONOMER.
- 4-CDP-2-C-methyl-D-erythritol 2-phosphate <-> 2-C-methyl-D-erythritol 2,4-cyclic diphosphate(2-) + CMP in the intracellular. 2-Phospho-4-(cytidine 5'-diphospho)-2-C-methyl-D-erythritol CMP-lyase (cyclizing) (EC 4.6.1.12), encoded by ispF [HFELIS_02250] or MetaCyc_GHMC_204_MONOMER.
- Dimethylallyl diphosphate <-> Isopentenyl diphosphate in the intracellular. Isopentenyl-diphosphate delta3-delta2-isomerase (EC 5.3.3.2), no gene assigned.
- Dimethylallyl diphosphate + Isopentenyl diphosphate <-> Geranyl diphosphate + diphosphate(3-) in the intracellular. GPPSYN-RXN (EC 2.5.1.1, 2.5.1.10, 2.5.1.29), encoded by HFELIS_RS02505 [HFELIS_05150].
- Geranyl diphosphate + Isopentenyl diphosphate <-> diphosphate(3-) + Farnesyl diphosphate in the intracellular. Geranyl-diphosphate:isopentenyl-diphosphate geranyltrans-transferase (EC 2.5.1.1, 2.5.1.10, 2.5.1.29), encoded by HFELIS_RS02505 [HFELIS_05150] or MetaCyc_GHMC_503_MONOMER.
- Farnesyl diphosphate + 8 Isopentenyl diphosphate <-> 8 diphosphate(3-) + Undecaprenyl diphosphate in the intracellular. (2E,6E)-farnesyl-diphosphate:isopentenyl-diphosphate cistransferase (adding 8 isopentenyl units) (EC 2.5.1.31), encoded by HFELIS_RS05815 [HFELIS_11660] or MetaCyc_GHMC_412_MONOMER or MetaCyc_GHMC_1170_MONOMER.
- Farnesyl diphosphate + 5 Isopentenyl diphosphate <-> 5 diphosphate(3-) + all-trans-Octaprenyl diphosphate in the intracellular. (2E,6E)-farnesyl-diphosphate:isopentenyl-diphosphate farnesyltranstransferase (adding 5 isopentenyl units) (EC 2.5.1.90), encoded by HFELIS_RS03070 [HFELIS_06200].

Genes: HFELIS_RS02905, dxs, MetaCyc_GHMC_290_MONOMER, dxr, MetaCyc_GHMC_991_MONOMER, MetaCyc_GHMC_1592_MONOMER, ispF, MetaCyc_GHMC_204_MONOMER, HFELIS_RS06090, MetaCyc_GHMC_1225_MONOMER, ispG, HFELIS_RS04720, MetaCyc_GHMC_947_MONOMER, HFELIS_RS02505, MetaCyc_GHMC_503_MONOMER, HFELIS_RS05815, MetaCyc_GHMC_412_MONOMER, MetaCyc_GHMC_1170_MONOMER, HFELIS_RS03070

Subsystem: Terpenoid backbone biosynthesis